Cardiolipin Biosynthesis CL(a-15:0/18:2(9Z,11Z)/a-21:0/i-24:0) (SMP0702204)

Organism: Rattus norvegicus
Category: Metabolite Pathway / Metabolic
Propagated by homology from SMP0242032

Summary
Cardiolipin (CL) is an important component of the inner mitochondrial membrane where it constitutes about 20% of the total lipid composition. It is essential for the optimal function of numerous enzymes that are involved in mitochondrial energy metabolism (Wikipedia). Cardiolipin biosynthesis occurs mainly in the mitochondria, but there also exists an alternative synthesis route for CDP-diacylglycerol that takes place in the endoplasmic reticulum. This second route may supplement this pathway. All membrane-localized enzymes are coloured dark green in the image. First, dihydroxyacetone phosphate (or glycerone phosphate) from glycolysis is used by the cytosolic enzyme glycerol-3-phosphate dehydrogenase [NAD(+)] to synthesize sn-glycerol 3-phosphate. Second, the mitochondrial outer membrane enzyme glycerol-3-phosphate acyltransferase esterifies an acyl-group to the sn-1 position of sn-glycerol 3-phosphate to form 1-acyl-sn-glycerol 3-phosphate (lysophosphatidic acid or LPA). Third, the enzyme 1-acyl-sn-glycerol-3-phosphate acyltransferase converts LPA into phosphatidic acid (PA or 1,2-diacyl-sn-glycerol 3-phosphate) by esterifying an acyl-group to the sn-2 position of the glycerol backbone. PA is then transferred to the inner mitochondrial membrane to continue cardiolipin synthesis. Fourth, magnesium-dependent phosphatidate cytidylyltransferase catalyzes the conversion of PA into CDP-diacylglycerol. Fifth, CDP-diacylglycerol--glycerol-3-phosphate 3-phosphatidyltransferase synthesizes phosphatidylglycerophosphate (PGP). Sixth, phosphatidylglycerophosphatase and protein-tyrosine phosphatase dephosphorylates PGP to form phosphatidylglycerol (PG). Last, cardiolipin synthase catalyzes the synthesis of cardiolipin by transferring a phosphatidyl group from a second CDP-diacylglycerol to PG. It requires a divalent metal cation cofactor.

References
PMID 15057822, PMID 22673903, PMID 15489334, PMID 15632090